Model Exported from COBRA Toolbox (hongzhonglu/yeast_GEM_multi_omics_analysis): Riboflavin metabolism
Organism: Saccharomyces cerevisiae S288C
10 reactions and 12 genes.

1. 3,4-dihydroxy-2-butanone-4-phosphate synthase (r_0038)
   D-ribulose 5-phosphate => 2-hydroxy-3-oxobutyl phosphate + formate + H+  (cytoplasm)
   Genes: RIB3

2. riboflavin synthase (r_0967)
   2-hydroxy-3-oxobutyl phosphate + 5-amino-6-(D-ribitylamino)uracil => 6,7-dimethyl-8-(1-D-ribityl)lumazine + H+ + 2 H2O + phosphate  (cytoplasm)
   Genes: RIB4
   Note: model.S(601,738) curated (PR #222)

3. riboflavin synthase (r_0968)
   2 6,7-dimethyl-8-(1-D-ribityl)lumazine + H+ => 5-amino-6-(D-ribitylamino)uracil + riboflavin  (cytoplasm)
   Genes: RIB5
   Note: model.S(601,739) curated (PR #222)

4. riboflavin-5-phosphate phosphohydrolase (r_4216)
   FMN + H2O <=> phosphate + riboflavin  (cytoplasm)
   Genes: DIA3
   Note: added after new annotation (PR #142)

5. acid phosphatase (secreted) (r_0116)
   FMN + H2O => phosphate + riboflavin  (cytoplasm)
   Genes: PHO5 or PHO11 or PHO3 or PHO12

6. FMN adenylyltransferase (r_0440)
   ATP + FMN + H+ => diphosphate + FAD  (cytoplasm)
   Genes: FAD1

7. GTP cyclohydrolase II (r_0525)
   GTP + 3 H2O => 2,5-diamino-4-hydroxy-6-(5-phosphoribosylamino)pyrimidine + diphosphate + formate + 2 H+  (cytoplasm)
   Genes: RIB1

8. 2,5-diamino-6-ribosylamino-4(3H)-pyrimidinone 5'-phosphate reductase (NADPH) (r_0015)
   2,5-diamino-4-hydroxy-6-(5-phosphoribosylamino)pyrimidine + H+ + NADPH => 2,5-diamino-6-(5-phosphono)ribitylamino-4(3H)-pyrimidinone + NADP(+)  (cytoplasm)
   Genes: RIB7

9. 2,5-diamino-6-ribitylamino-4(3H)-pyrimidinone 5'-phosphate deaminase (r_0014)
   2,5-diamino-6-(5-phosphono)ribitylamino-4(3H)-pyrimidinone + H+ + H2O => 5-amino-6-(5-phosphoribitylamino)uracil + ammonium  (cytoplasm)
   Genes: RIB2
   Note: KEGG ID curated (PR #220)

10. pyrimidine phosphatase (r_2030)
   5-amino-6-(5-phosphoribitylamino)uracil + H2O => 5-amino-6-(D-ribitylamino)uracil + phosphate  (cytoplasm)

Genes: RIB2, RIB7, RIB3, PHO5, PHO11, PHO3, PHO12, FAD1, RIB1, RIB4, RIB5, DIA3